Reactions with no subsystem in Megasphaera micronuciformis F0359
Subsystem of EMBL GEMs Megasphaera micronuciformis F0359, a genome-scale metabolic model of Megasphaera micronuciformis F0359. It holds 17 reactions and 14 genes.

1. Alcohol dehydrogenase (propanol) (ALCD3), EC 1.1.1.202
   Nicotinamide adenine dinucleotide + 1-Propanol <=> H+ + Nicotinamide adenine dinucleotide - reduced + Propanal  (cytosol)
   Genes: WP_050777751.1

2. Arsenate reductase (thioredoxin) (ASR2), EC 1.20.4.4
   Arsenate + Reduced thioredoxin => Arsenite + H2O + Oxidized thioredoxin  (cytosol)
   Genes: WP_006942266.1

3. Cysteine lyase (nadph) (CYSLY3)
   L-Cysteine + H+ + Nicotinamide adenine dinucleotide phosphate - reduced => L-Alanine + Hydrogen sulfide + Nicotinamide adenine dinucleotide phosphate  (cytosol)
   Genes: WP_006941264.1

4. Biomass reaction (Growth)
   0.000215957 10-Formyltetrahydrofolate + 0.497466 L-Alanine + 0.000215957 S-Adenosyl-L-methionine + 0.286451 L-Arginine + 0.233442 L-Asparagine + 0.233442 L-Aspartate + 52.4155 ATP + 0.00504062 Calcium + 0.00504062 Chloride + 0.000557809 Coenzyme A + 9.68419e-05 Co2+ + 0.129292 CTP + 0.000686609 Cu2+ + 0.0886878 L-Cysteine + 0.0253397 DATP + 0.0261638 DCTP + 0.0261638 DGTP + 0.0253397 DTTP + 0.000215957 Flavin adenine dinucleotide oxidized + 0.00650293 Fe2+ + 0.00756142 Fe3+ + 0.254849 L-Glutamine + 0.254849 L-Glutamate + 0.59329 Glycine + 0.208303 GTP + 47.0666 H2O + 0.0917461 L-Histidine + 0.281354 L-Isoleucine + 0.189029 Potassium + 0.436303 L-Leucine + 0.332324 L-Lysine + 0.148832 L-Methionine + 0.00840103 Magnesium + 0.000215957 5,10-Methylenetetrahydrofolate + 0.000669178 Mn2+ + 9.68419e-05 Menaquinol 8 + 0.00177318 Nicotinamide adenine dinucleotide + 0.000432883 Nicotinamide adenine dinucleotide phosphate + 0.179414 L-Phenylalanine + 0.214074 L-Proline + 0.000215957 Pyridoxal 5'-phosphate + 0.000215957 Riboflavin + 0.208977 L-Serine + 0.004201 Sulfate + 0.000215957 5,6,7,8-Tetrahydrofolate + 0.000215957 Thiamine diphosphate + 0.245675 L-Threonine + 0.0550478 L-Tryptophan + 0.133541 L-Tyrosine + 0.0968419 Undecaprenyl-diphospho-N-acetylmuramoyl-(N-acetylglucosamine)-L-ala-D-glu-meso-2,6-diaminopimeloyl-D-ala-D-ala + 0.139553 UTP + 0.409798 L-Valine + 0.000330231 Zinc => 52.2462 ADP + 52.2462 H+ + 52.242 Phosphate + 0.749462 Diphosphate  (cytosol)

5. LL-diaminopimelate aminotransferase (DAPNH4T), EC 2.6.1.83
   LL-2,6-Diaminoheptanedioate + 2-Oxoglutarate => L-Glutamate + H+ + H2O + 2,3,4,5-Tetrahydrodipicolinate  (cytosol)
   Genes: WP_006943035.1

6. 3 hydroxyacyl CoA dehydratase  3 hydroxydodecanoyl CoA (ECOAH5_2)
   (S)-3-Hydroxydodecanoyl-CoA <=> H2O + Trans Dodec 2 enoyl CoA  (cytosol)

7. Glutathione peroxidase (GTHPe_1)
   Oxidized glutathione + 2 H2O <=> 2 Reduced glutathione + Hydrogen peroxide  (extracellular space)
   Genes: WP_006943166.1

8. 3 hydroxyacyl CoA dehydrogenase  acetoacetyl CoA (HACD1_2)
   Acetoacetyl-CoA + H+ + Nicotinamide adenine dinucleotide - reduced <=> Nicotinamide adenine dinucleotide + S 3 Hydroxybutyryl CoA  (cytosol)
   Genes: WP_040774005.1

9. 3 hydroxyacyl CoA dehydratase  3 hydroxybutanoyl CoA (ECOAH1_2)
   S 3 Hydroxybutyryl CoA <=> Crotonoyl-CoA + H2O  (cytosol)

10. IMP cyclohydrolase (ICH), EC 3.5.4.10
   5-Formamido-1-(5-phospho-D-ribosyl)imidazole-4-carboxamide => H2O + IMP  (cytosol)
   Genes: WP_050777769.1

11. Acetohydroxy acid isomeroreductase (KARA1i), EC 1.1.1.86
   (S)-2-Acetolactate + H+ + Nicotinamide adenine dinucleotide phosphate - reduced => (R)-2,3-Dihydroxy-3-methylbutanoate + Nicotinamide adenine dinucleotide phosphate  (cytosol)
   Genes: WP_006942439.1

12. Nicotinate phosphoribosyltransferase (NCTPPRT)
   Nicotinate D-ribonucleotide + Diphosphate <=> H+ + Nicotinate + 5-Phospho-alpha-D-ribose 1-diphosphate  (cytosol)
   Genes: WP_006942845.1

13. Phosphoglycerate kinase (PGK_1)
   3-Phospho-D-glyceroyl phosphate + ADP <=> 3-Phospho-D-glycerate + ATP  (cytosol)
   Genes: WP_006943233.1

14. Phosphoglycerate mutase (PGM_1), EC 5.4.2.12
   3-Phospho-D-glycerate <=> D-Glycerate 2-phosphate  (cytosol)
   Genes: WP_083801184.1

15. Ferredoxin : nadp reductase (FRNDPR2r_1)
   H+ + Nicotinamide adenine dinucleotide - reduced + 2 Nicotinamide adenine dinucleotide phosphate + Ferredoxin (reduced form 4:2) => Nicotinamide adenine dinucleotide + 2 Nicotinamide adenine dinucleotide phosphate - reduced + Ferredoxin (oxidized form 4:2)  (cytosol)
   Genes: WP_006941840.1

16. Pyruvate synthase (POR_2)
   Coenzyme A + Pyruvate + Ferredoxin (oxidized form 4:2) <=> Acetyl-CoA + CO2 + H+ + Ferredoxin (reduced form 4:2)  (cytosol)
   Genes: WP_006941982.1 or WP_006942831.1

17. Hydroxymethylglutaryl CoA synthase (ir) (HMGCOASi), EC 2.3.3.10
   Acetoacetyl-CoA + Acetyl-CoA + H2O => Coenzyme A + H+ + Hydroxymethylglutaryl CoA  (cytosol)